Ribosome - Shewanella sp. LZH-2
KEGG pathway shel03010
Organism: Shewanella sp. LZH-2 (Prokaryotes > Bacteria > other Gammaproteobacteria > Shewanella)
Projected from a reference pathway through KEGG orthologs, so not all of it need apply to this organism.
Only part of this genome's gene assignments is listed here.
Class: Genetic Information Processing > Translation

[Genes]
* rplA (JM642_00955): large subunit ribosomal protein L1 [K02863]
* rplJ (JM642_00960): large subunit ribosomal protein L10 [K02864]
* rplK (JM642_00950): large subunit ribosomal protein L11 [K02867]
* rplN (JM642_01055): large subunit ribosomal protein L14 [K02874]
* rplO (JM642_01100): large subunit ribosomal protein L15 [K02876]
* rplP (JM642_01040): large subunit ribosomal protein L16 [K02878]
* rplQ (JM642_01135): large subunit ribosomal protein L17 [K02879]
* rplR (JM642_01085): large subunit ribosomal protein L18 [K02881]
* rplB (JM642_01020): large subunit ribosomal protein L2 [K02886]
* rplT (JM642_09815): large subunit ribosomal protein L20 [K02887]
* rplU (JM642_04860): large subunit ribosomal protein L21 [K02888]
* rplV (JM642_01030): large subunit ribosomal protein L22 [K02890]
* rplW (JM642_01015): large subunit ribosomal protein L23 [K02892]
* rplX (JM642_01060): large subunit ribosomal protein L24 [K02895]
* rplY (JM642_11075): large subunit ribosomal protein L25 [K02897]
* rpmA (JM642_04865): large subunit ribosomal protein L27 [K02899]
* rpmB (JM642_02215): large subunit ribosomal protein L28 [K02902]
* rpmC (JM642_01045): large subunit ribosomal protein L29 [K02904]
* rplC (JM642_01005): large subunit ribosomal protein L3 [K02906]
* rpmD (JM642_01095): large subunit ribosomal protein L30 [K02907]
* rpmE (JM642_02785): large subunit ribosomal protein L31 [K02909]
* rpmF (JM642_08305): large subunit ribosomal protein L32 [K02911]
* rpmG (JM642_02220): large subunit ribosomal protein L33 [K02913]
* rpmH (JM642_20310): large subunit ribosomal protein L34 [K02914]
* rpmI (JM642_09810): large subunit ribosomal protein L35 [K02916]
* rpmJ (JM642_01110): large subunit ribosomal protein L36 [K02919]
* rplE (JM642_01065): large subunit ribosomal protein L5 [K02931]
* rplL (JM642_00965): large subunit ribosomal protein L7/L12 [K02935]
* rplI (JM642_03810): large subunit ribosomal protein L9 [K02939]
* rpsA (JM642_10400): small subunit ribosomal protein S1 [K02945]
* rpsK (JM642_01120): small subunit ribosomal protein S11 [K02948]
* rpsL (JM642_00980): small subunit ribosomal protein S12 [K02950]
* rpsM (JM642_01115): small subunit ribosomal protein S13 [K02952]
* rpsN (JM642_01070): small subunit ribosomal protein S14 [K02954]
* rpsO (JM642_15155): small subunit ribosomal protein S15 [K02956]
* rpsP (JM642_14520): small subunit ribosomal protein S16 [K02959]
* rpsQ (JM642_01050): small subunit ribosomal protein S17 [K02961]
* rpsR (JM642_03805): small subunit ribosomal protein S18 [K02963]
* rpsS (JM642_01025): small subunit ribosomal protein S19 [K02965]
* rpsB (JM642_13390): small subunit ribosomal protein S2 [K02967]
* rpsU (JM642_14830): small subunit ribosomal protein S21 [K02970]
* rpsC (JM642_01035): small subunit ribosomal protein S3 [K02982]
* rpsD (JM642_01125): small subunit ribosomal protein S4 [K02986]
* rpsE (JM642_01090): small subunit ribosomal protein S5 [K02988]
* rpsF (JM642_03795): small subunit ribosomal protein S6 [K02990]
* rpsG (JM642_00985): small subunit ribosomal protein S7 [K02992]
* rpsH (JM642_01075): small subunit ribosomal protein S8 [K02994]
* rpsI (JM642_03755): small subunit ribosomal protein S9 [K02996]
